C5-Branched dibasic acid metabolism - Wolbachia endosymbiont of Liriomyza huidobrensis wLhui
KEGG pathway wenl00660
Organism: Wolbachia endosymbiont of Liriomyza huidobrensis wLhui (Prokaryotes > Bacteria > Alphaproteobacteria > Rickettsiales)
Projected from a reference pathway through KEGG orthologs, so not all of it need apply to this organism.
Only part of this genome's gene assignments is listed here.
Class: Metabolism > Carbohydrate metabolism

Reactions:
- Itaconate <=> Itaconyl-CoA. ATP + Itaconate + CoA <=> ADP + Orthophosphate + Itaconyl-CoA (R02404, EC 6.2.1.5). Catalysed by succinyl-CoA synthetase alpha subunit: sucD (ACFDSB_04480); succinyl-CoA synthetase beta subunit: sucC (ACFDSB_04485).
